Alanine, aspartate and glutamate metabolism in an organism or community that the file does not name
Subsystem of iMF217_v2 (mfondi/CDKL5_recombinant_production), a genome-scale metabolic model of an organism or community that the file does not name. It holds 19 reactions and 23 genes.
The model file names no subsystems; reactions are grouped by the subsystem or pathway that their identifiers have in BiGG, VMH, KEGG or MetaCyc, so a group may be only a fragment of its pathway.

reaction | equation | compartment | EC | gene rule | PMID
L-1-Pyrroline-5-carboxylate:NAD+ oxidoreductase | 2 H2O + NAD + 1-Pyrroline-5-carboxylate ⇌ NADH + L-Glutamate + H+ | cytosol | 1.5.1.12 | PSHA_RS11170 | -
L-Glutamate:ammonia ligase (ADP-forming) | ATP + NH3 + L-Glutamate → ADP + Phosphate + L-Glutamine + H+ | cytosol | 6.3.1.2 | PSHA_RS00845 | -
L-Glutamine amidohydrolase | H2O + L-Glutamine → NH3 + L-Glutamate | cytosol | 3.5.1.2, 3.5.1.38, 6.3.5.4 | PSHA_RS11515 | -
L-Glutamate 1-carboxy-lyase | L-Glutamate + H+ → CO2 + GABA | cytosol | 4.1.1.15 | PSHA_RS11310 | -
L-Glutamate:NAD+ oxidoreductase (deaminating) | H2O + NAD + L-Glutamate ⇌ NADH + NH3 + 2-Oxoglutarate + H+ | cytosol | 1.4.1.2, 1.4.1.3, 1.4.1.4 | PSHA_RS08185 | -
L-Aspartate:2-oxoglutarate aminotransferase | 2-Oxoglutarate + L-Aspartate ⇌ L-Glutamate + Oxaloacetate | cytosol | 2.6.1.1 | PSHA_RS06515 or PSHA_RS04660 or PSHA_RS00305 | -
L-Glutamine:D-fructose-6-phosphate aminotransferase (hexose | L-Glutamine + D-fructose-6-phosphate ⇌ L-Glutamate + D-Glucosamine phosphate | cytosol | 2.6.1.16 | PSHA_RS14700 | -
L-Glutamate:NADP+ oxidoreductase (transaminating) | NADP + 2 L-Glutamate ⇌ NADPH + 2-Oxoglutarate + L-Glutamine + H+ | cytosol | 1.4.1.13 | PSHA_RS15475 and PSHA_RS15480 | -
L-Glutamate:NADP+ oxidoreductase (deaminating) | H2O + NADP + L-Glutamate ⇌ NADPH + NH3 + 2-Oxoglutarate + H+ | cytosol | 1.4.1.3, 1.4.1.4 | PSHA_RS06845 | -
L-aspartate:L-glutamine amido-ligase (AMP-forming) | H2O + ATP + L-Aspartate + L-Glutamine → PPi + AMP + L-Glutamate + L-Asparagine | cytosol | 6.3.5.4 | PSHA_RS07090 | -
L-Asparagine amidohydrolase | H2O + L-Asparagine → NH3 + L-Aspartate | cytosol | 3.5.1.1, 3.5.1.38 | PSHA_RS06925 | -
L-Aspartic acid:oxygen oxidoreductase (deaminating) | H2O + O2 + L-Aspartate → NH3 + H2O2 + Oxaloacetate | cytosol | 1.4.3.16, 1.4.3.2 | PSHA_RS03540 | -
L-Citrulline:L-aspartate ligase (AMP-forming) | ATP + L-Aspartate + Citrulline ⇌ PPi + AMP + L-Argininosuccinate | cytosol | 6.3.4.5 | PSHA_RS11285 | -
N-(L-Argininosuccinate) arginie-lyase | L-Argininosuccinate ⇌ L-Arginine + Fumarate | cytosol | 4.3.2.1 | PSHA_RS11280 | -
L-Aspartate:ammonia ligase (AMP-forming) | ATP + NH3 + L-Aspartate → PPi + AMP + L-Asparagine | cytosol | 6.3.1.1, 6.3.5.4 | PSHA_RS13730 | -
L-Aspartate 4-carboxy-lyase | L-Aspartate + H+ ⇌ CO2 + L-Alanine | cytosol | 4.1.1.12 | GapFill | -
L-Alanine:NAD+ oxidoreductase (deaminating) | H2O + NAD + L-Alanine ⇌ NADH + NH3 + Pyruvate + H+ | cytosol | 1.4.1.1 | PSHA_RS08425 | -
Succinate-semialdehyde:NADP+ oxidoreductase | H2O + NADP + 4-Oxobutanoate ⇌ NADPH + Succinate + 2 H+ | cytosol | 1.2.1.16, 1.2.1.79 | PSHA_RS13110 or PSHA_RS07795 or PSHA_RS11830 | -
Succinate-semialdehyde:NAD+ oxidoreductase | H2O + NAD + 4-Oxobutanoate ⇌ NADH + Succinate + 2 H+ | cytosol | 1.2.1.16, 1.2.1.24 | PSHA_RS07795 or PSHA_RS11830 | -

Genes: PSHA_RS11280, PSHA_RS11515, PSHA_RS11170, PSHA_RS00845, PSHA_RS13110, PSHA_RS07795, PSHA_RS11830, PSHA_RS08425, PSHA_RS03540, PSHA_RS11310, PSHA_RS08185, PSHA_RS14700, PSHA_RS06515, PSHA_RS04660, PSHA_RS00305, PSHA_RS07090, PSHA_RS11285, PSHA_RS15475, PSHA_RS15480, PSHA_RS13730, PSHA_RS06845, PSHA_RS06925, GapFill